One subsystem of genome-scale metabolic model for Pseudomonas aeruginosa PAO1 (medeirosfilho1/Integration-paeruginosa), a genome-scale metabolic model of Pseudomonas aeruginosa PAO1: 1187 reactions and 48 genes (part 24 of 26).

1066. Lipid A GlcNI C3 C10:0(3-OH) hydrolysis
   H2O [periplasm] + Pseudomonas aeruginosa O5 lipopolysaccharide||modified Lipid A|GlcNI-C2-C12:0|GlcNI-C3-C10:0|GlcNII-C2prime-C12:0-secondary-C12:0|GlcNII-C3prime-C10:0-secondary-C16:0|GlcNI-C1-AraN [extracellular] → H+ [periplasm] + Pseudomonas aeruginosa O5 lipopolysaccharide||modified Lipid A|GlcNI-C2-C12:0|GlcNI-C3|GlcNII-C2prime-C12:0-secondary-C12:0|GlcNII-C3prime-C10:0-secondary-C16:0|GlcNI-C1-AraN [extracellular] + (R)-3-hydroxydecanoate [periplasm]
   Genes: pagL [PA4661]
   Note: PROTEIN_ASSOCIATION: PagL
PROTEIN_CLASS: 3.1.-.-
SOURCE: Curation
DGR: null
DGR_ERROR: null
KEGG: null
METACYC: null
BIGG: null
IMO1056: null
KEGG_PATHWAY: null
METACYC_PATHWAY: null
MODELSEED_PATHWAY: null
REFERENCES: null

1067. Lipid A GlcNII C3-prime palmitoyltransferase (PG, outer leaflet of ourter membrane)
   Phosphatidylglycerol dihexadecanoyl [periplasm] + Pseudomonas aeruginosa O5 lipopolysaccharide||modified Lipid A|GlcNI-C2-C12:0|GlcNI-C3-C10:0|GlcNII-C2prime-C12:0-secondary-C12:0|GlcNII-C3prime-C10:0|GlcNI-C1-AraN [extracellular] → 2-Acyl-sn-glycero-3-phosphoglycerol hexadecanoyl [periplasm] + Pseudomonas aeruginosa O5 lipopolysaccharide||modified Lipid A|GlcNI-C2-C12:0|GlcNI-C3-C10:0|GlcNII-C2prime-C12:0-secondary-C12:0|GlcNII-C3prime-C10:0-secondary-C16:0|GlcNI-C1-AraN [extracellular]
   Genes: PA1343
   Note: PROTEIN_ASSOCIATION: PagP
PROTEIN_CLASS: 2.3.1.-
SOURCE: Curation
DGR: null
DGR_ERROR: null
KEGG: null
METACYC: null
BIGG: null
IMO1056: null
KEGG_PATHWAY: null
METACYC_PATHWAY: null
MODELSEED_PATHWAY: null
REFERENCES: null

1068. Lipid A GlcNII C3-prime palmitoyltransferase (PC, outer leaflet of ourter membrane)
   Pseudomonas aeruginosa O5 lipopolysaccharide||modified Lipid A|GlcNI-C2-C12:0|GlcNI-C3-C10:0|GlcNII-C2prime-C12:0-secondary-C12:0|GlcNII-C3prime-C10:0|GlcNI-C1-AraN [extracellular] + 1,2-Dihexadecanoyl-sn-glycero-3-phosphocholine [periplasm] → Pseudomonas aeruginosa O5 lipopolysaccharide||modified Lipid A|GlcNI-C2-C12:0|GlcNI-C3-C10:0|GlcNII-C2prime-C12:0-secondary-C12:0|GlcNII-C3prime-C10:0-secondary-C16:0|GlcNI-C1-AraN [extracellular] + 2-Acyl-sn-glycero-3-phosphocholine hexadecanoyl [periplasm]
   Genes: PA1343
   Note: PROTEIN_ASSOCIATION: PagP
PROTEIN_CLASS: 2.3.1.-
SOURCE: Curation
DGR: null
DGR_ERROR: null
KEGG: null
METACYC: null
BIGG: null
IMO1056: null
KEGG_PATHWAY: null
METACYC_PATHWAY: null
MODELSEED_PATHWAY: null
REFERENCES: null

1069. Lipid A GlcNII C3-prime palmitoyltransferase (PE, outer leaflet of ourter membrane)
   phosphatidylethanolamine dihexadecanoyl [periplasm] + Pseudomonas aeruginosa O5 lipopolysaccharide||modified Lipid A|GlcNI-C2-C12:0-secondary-C12:0(2-OH)|GlcNI-C3-C10:0|GlcNII-C2prime-C12:0-secondary-C12:0(2-OH)|GlcNII-C3prime-C10:0|GlcNI-C1-AraN [extracellular] → 2-Acyl-sn-glycero-3-phosphoethanolamine (n-C16:0) [periplasm] + Pseudomonas aeruginosa O5 lipopolysaccharide||modified Lipid A|GlcNI-C2-C12:0-secondary-C12:0(2-OH)|GlcNI-C3-C10:0|GlcNII-C2prime-C12:0-secondary-C12:0(2-OH)|GlcNII-C3prime-C10:0-secondary-C16:0|GlcNI-C1-AraN [extracellular]
   Genes: PA1343
   Note: PROTEIN_ASSOCIATION: PagP
PROTEIN_CLASS: 2.3.1.-
SOURCE: Curation
DGR: null
DGR_ERROR: null
KEGG: null
METACYC: null
BIGG: null
IMO1056: null
KEGG_PATHWAY: null
METACYC_PATHWAY: null
MODELSEED_PATHWAY: null
REFERENCES: null

1070. Lipid A GlcNI C3 C10:0(3-OH) hydrolysis
   H2O [periplasm] + Pseudomonas aeruginosa O5 lipopolysaccharide||modified Lipid A|GlcNI-C2-C12:0-secondary-C12:0(2-OH)|GlcNI-C3-C10:0|GlcNII-C2prime-C12:0-secondary-C12:0(2-OH)|GlcNII-C3prime-C10:0-secondary-C16:0|GlcNI-C1-AraN [extracellular] → H+ [periplasm] + Pseudomonas aeruginosa O5 lipopolysaccharide||modified Lipid A|GlcNI-C2-C12:0-secondary-C12:0(2-OH)|GlcNI-C3|GlcNII-C2prime-C12:0-secondary-C12:0(2-OH)|GlcNII-C3prime-C10:0-secondary-C16:0|GlcNI-C1-AraN [extracellular] + (R)-3-hydroxydecanoate [periplasm]
   Genes: pagL [PA4661]
   Note: PROTEIN_ASSOCIATION: PagL
PROTEIN_CLASS: 3.1.-.-
SOURCE: Curation
DGR: null
DGR_ERROR: null
KEGG: null
METACYC: null
BIGG: null
IMO1056: null
KEGG_PATHWAY: null
METACYC_PATHWAY: null
MODELSEED_PATHWAY: null
REFERENCES: null

1071. Lipid A GlcNII C3-prime palmitoyltransferase (PG, outer leaflet of ourter membrane)
   Phosphatidylglycerol dihexadecanoyl [periplasm] + Pseudomonas aeruginosa O5 lipopolysaccharide||modified Lipid A|GlcNI-C2-C12:0-secondary-C12:0(2-OH)|GlcNI-C3-C10:0|GlcNII-C2prime-C12:0-secondary-C12:0(2-OH)|GlcNII-C3prime-C10:0|GlcNI-C1-AraN [extracellular] → 2-Acyl-sn-glycero-3-phosphoglycerol hexadecanoyl [periplasm] + Pseudomonas aeruginosa O5 lipopolysaccharide||modified Lipid A|GlcNI-C2-C12:0-secondary-C12:0(2-OH)|GlcNI-C3-C10:0|GlcNII-C2prime-C12:0-secondary-C12:0(2-OH)|GlcNII-C3prime-C10:0-secondary-C16:0|GlcNI-C1-AraN [extracellular]
   Genes: PA1343
   Note: PROTEIN_ASSOCIATION: PagP
PROTEIN_CLASS: 2.3.1.-
SOURCE: Curation
DGR: null
DGR_ERROR: null
KEGG: null
METACYC: null
BIGG: null
IMO1056: null
KEGG_PATHWAY: null
METACYC_PATHWAY: null
MODELSEED_PATHWAY: null
REFERENCES: null

1072. Lipid A GlcNII C3-prime palmitoyltransferase (PC, outer leaflet of ourter membrane)
   Pseudomonas aeruginosa O5 lipopolysaccharide||modified Lipid A|GlcNI-C2-C12:0-secondary-C12:0(2-OH)|GlcNI-C3-C10:0|GlcNII-C2prime-C12:0-secondary-C12:0(2-OH)|GlcNII-C3prime-C10:0|GlcNI-C1-AraN [extracellular] + 1,2-Dihexadecanoyl-sn-glycero-3-phosphocholine [periplasm] → Pseudomonas aeruginosa O5 lipopolysaccharide||modified Lipid A|GlcNI-C2-C12:0-secondary-C12:0(2-OH)|GlcNI-C3-C10:0|GlcNII-C2prime-C12:0-secondary-C12:0(2-OH)|GlcNII-C3prime-C10:0-secondary-C16:0|GlcNI-C1-AraN [extracellular] + 2-Acyl-sn-glycero-3-phosphocholine hexadecanoyl [periplasm]
   Genes: PA1343
   Note: PROTEIN_ASSOCIATION: PagP
PROTEIN_CLASS: 2.3.1.-
SOURCE: Curation
DGR: null
DGR_ERROR: null
KEGG: null
METACYC: null
BIGG: null
IMO1056: null
KEGG_PATHWAY: null
METACYC_PATHWAY: null
MODELSEED_PATHWAY: null
REFERENCES: null

1073. Lipid A GlcNII C3-prime palmitoyltransferase (PE, outer leaflet of ourter membrane)
   phosphatidylethanolamine dihexadecanoyl [periplasm] + Pseudomonas aeruginosa O5 lipopolysaccharide||modified Lipid A|GlcNI-C2-C12:0-secondary-C12:0|GlcNI-C3-C10:0|GlcNII-C2prime-C12:0-secondary-C12:0(2-OH)|GlcNII-C3prime-C10:0|no AraN [extracellular] → 2-Acyl-sn-glycero-3-phosphoethanolamine (n-C16:0) [periplasm] + Pseudomonas aeruginosa O5 lipopolysaccharide||modified Lipid A|GlcNI-C2-C12:0-secondary-C12:0|GlcNI-C3-C10:0|GlcNII-C2prime-C12:0-secondary-C12:0(2-OH)|GlcNII-C3prime-C10:0-secondary-C16:0|no AraN [extracellular]
   Genes: PA1343
   Note: PROTEIN_ASSOCIATION: PagP
PROTEIN_CLASS: 2.3.1.-
SOURCE: Curation
DGR: null
DGR_ERROR: null
KEGG: null
METACYC: null
BIGG: null
IMO1056: null
KEGG_PATHWAY: null
METACYC_PATHWAY: null
MODELSEED_PATHWAY: null
REFERENCES: null

1074. Lipid A GlcNI C3 C10:0(3-OH) hydrolysis
   H2O [periplasm] + Pseudomonas aeruginosa O5 lipopolysaccharide||modified Lipid A|GlcNI-C2-C12:0-secondary-C12:0|GlcNI-C3-C10:0|GlcNII-C2prime-C12:0-secondary-C12:0(2-OH)|GlcNII-C3prime-C10:0-secondary-C16:0|no AraN [extracellular] → H+ [periplasm] + Pseudomonas aeruginosa O5 lipopolysaccharide||modified Lipid A|GlcNI-C2-C12:0-secondary-C12:0|GlcNI-C3|GlcNII-C2prime-C12:0-secondary-C12:0(2-OH)|GlcNII-C3prime-C10:0-secondary-C16:0|no AraN [extracellular] + (R)-3-hydroxydecanoate [periplasm]
   Genes: pagL [PA4661]
   Note: PROTEIN_ASSOCIATION: PagL
PROTEIN_CLASS: 3.1.-.-
SOURCE: Curation
DGR: null
DGR_ERROR: null
KEGG: null
METACYC: null
BIGG: null
IMO1056: null
KEGG_PATHWAY: null
METACYC_PATHWAY: null
MODELSEED_PATHWAY: null
REFERENCES: null

1075. Lipid A GlcNII C3-prime palmitoyltransferase (PG, outer leaflet of ourter membrane)
   Phosphatidylglycerol dihexadecanoyl [periplasm] + Pseudomonas aeruginosa O5 lipopolysaccharide||modified Lipid A|GlcNI-C2-C12:0-secondary-C12:0|GlcNI-C3-C10:0|GlcNII-C2prime-C12:0-secondary-C12:0(2-OH)|GlcNII-C3prime-C10:0|no AraN [extracellular] → 2-Acyl-sn-glycero-3-phosphoglycerol hexadecanoyl [periplasm] + Pseudomonas aeruginosa O5 lipopolysaccharide||modified Lipid A|GlcNI-C2-C12:0-secondary-C12:0|GlcNI-C3-C10:0|GlcNII-C2prime-C12:0-secondary-C12:0(2-OH)|GlcNII-C3prime-C10:0-secondary-C16:0|no AraN [extracellular]
   Genes: PA1343
   Note: PROTEIN_ASSOCIATION: PagP
PROTEIN_CLASS: 2.3.1.-
SOURCE: Curation
DGR: null
DGR_ERROR: null
KEGG: null
METACYC: null
BIGG: null
IMO1056: null
KEGG_PATHWAY: null
METACYC_PATHWAY: null
MODELSEED_PATHWAY: null
REFERENCES: null

1076. Lipid A GlcNII C3-prime palmitoyltransferase (PC, outer leaflet of ourter membrane)
   Pseudomonas aeruginosa O5 lipopolysaccharide||modified Lipid A|GlcNI-C2-C12:0-secondary-C12:0|GlcNI-C3-C10:0|GlcNII-C2prime-C12:0-secondary-C12:0(2-OH)|GlcNII-C3prime-C10:0|no AraN [extracellular] + 1,2-Dihexadecanoyl-sn-glycero-3-phosphocholine [periplasm] → Pseudomonas aeruginosa O5 lipopolysaccharide||modified Lipid A|GlcNI-C2-C12:0-secondary-C12:0|GlcNI-C3-C10:0|GlcNII-C2prime-C12:0-secondary-C12:0(2-OH)|GlcNII-C3prime-C10:0-secondary-C16:0|no AraN [extracellular] + 2-Acyl-sn-glycero-3-phosphocholine hexadecanoyl [periplasm]
   Genes: PA1343
   Note: PROTEIN_ASSOCIATION: PagP
PROTEIN_CLASS: 2.3.1.-
SOURCE: Curation
DGR: null
DGR_ERROR: null
KEGG: null
METACYC: null
BIGG: null
IMO1056: null
KEGG_PATHWAY: null
METACYC_PATHWAY: null
MODELSEED_PATHWAY: null
REFERENCES: null

1077. Lipid A GlcNII C3-prime palmitoyltransferase (PE, outer leaflet of ourter membrane)
   phosphatidylethanolamine dihexadecanoyl [periplasm] + Pseudomonas aeruginosa O5 lipopolysaccharide||modified Lipid A|GlcNI-C2-C12:0-secondary-C12:0(2-OH)|GlcNI-C3-C10:0|GlcNII-C2prime-C12:0|GlcNII-C3prime-C10:0|no AraN [extracellular] → 2-Acyl-sn-glycero-3-phosphoethanolamine (n-C16:0) [periplasm] + Pseudomonas aeruginosa O5 lipopolysaccharide||modified Lipid A|GlcNI-C2-C12:0-secondary-C12:0(2-OH)|GlcNI-C3-C10:0|GlcNII-C2prime-C12:0|GlcNII-C3prime-C10:0-secondary-C16:0|no AraN [extracellular]
   Genes: PA1343
   Note: PROTEIN_ASSOCIATION: PagP
PROTEIN_CLASS: 2.3.1.-
SOURCE: Curation
DGR: null
DGR_ERROR: null
KEGG: null
METACYC: null
BIGG: null
IMO1056: null
KEGG_PATHWAY: null
METACYC_PATHWAY: null
MODELSEED_PATHWAY: null
REFERENCES: null

1078. Lipid A GlcNI C3 C10:0(3-OH) hydrolysis
   H2O [periplasm] + Pseudomonas aeruginosa O5 lipopolysaccharide||modified Lipid A|GlcNI-C2-C12:0-secondary-C12:0(2-OH)|GlcNI-C3-C10:0|GlcNII-C2prime-C12:0|GlcNII-C3prime-C10:0-secondary-C16:0|no AraN [extracellular] → H+ [periplasm] + Pseudomonas aeruginosa O5 lipopolysaccharide||modified Lipid A|GlcNI-C2-C12:0-secondary-C12:0(2-OH)|GlcNI-C3|GlcNII-C2prime-C12:0|GlcNII-C3prime-C10:0-secondary-C16:0|no AraN [extracellular] + (R)-3-hydroxydecanoate [periplasm]
   Genes: pagL [PA4661]
   Note: PROTEIN_ASSOCIATION: PagL
PROTEIN_CLASS: 3.1.-.-
SOURCE: Curation
DGR: null
DGR_ERROR: null
KEGG: null
METACYC: null
BIGG: null
IMO1056: null
KEGG_PATHWAY: null
METACYC_PATHWAY: null
MODELSEED_PATHWAY: null
REFERENCES: null

1079. Lipid A GlcNII C3-prime palmitoyltransferase (PG, outer leaflet of ourter membrane)
   Phosphatidylglycerol dihexadecanoyl [periplasm] + Pseudomonas aeruginosa O5 lipopolysaccharide||modified Lipid A|GlcNI-C2-C12:0-secondary-C12:0(2-OH)|GlcNI-C3-C10:0|GlcNII-C2prime-C12:0|GlcNII-C3prime-C10:0|no AraN [extracellular] → 2-Acyl-sn-glycero-3-phosphoglycerol hexadecanoyl [periplasm] + Pseudomonas aeruginosa O5 lipopolysaccharide||modified Lipid A|GlcNI-C2-C12:0-secondary-C12:0(2-OH)|GlcNI-C3-C10:0|GlcNII-C2prime-C12:0|GlcNII-C3prime-C10:0-secondary-C16:0|no AraN [extracellular]
   Genes: PA1343
   Note: PROTEIN_ASSOCIATION: PagP
PROTEIN_CLASS: 2.3.1.-
SOURCE: Curation
DGR: null
DGR_ERROR: null
KEGG: null
METACYC: null
BIGG: null
IMO1056: null
KEGG_PATHWAY: null
METACYC_PATHWAY: null
MODELSEED_PATHWAY: null
REFERENCES: null

1080. Lipid A GlcNII C3-prime palmitoyltransferase (PC, outer leaflet of ourter membrane)
   Pseudomonas aeruginosa O5 lipopolysaccharide||modified Lipid A|GlcNI-C2-C12:0-secondary-C12:0(2-OH)|GlcNI-C3-C10:0|GlcNII-C2prime-C12:0|GlcNII-C3prime-C10:0|no AraN [extracellular] + 1,2-Dihexadecanoyl-sn-glycero-3-phosphocholine [periplasm] → Pseudomonas aeruginosa O5 lipopolysaccharide||modified Lipid A|GlcNI-C2-C12:0-secondary-C12:0(2-OH)|GlcNI-C3-C10:0|GlcNII-C2prime-C12:0|GlcNII-C3prime-C10:0-secondary-C16:0|no AraN [extracellular] + 2-Acyl-sn-glycero-3-phosphocholine hexadecanoyl [periplasm]
   Genes: PA1343
   Note: PROTEIN_ASSOCIATION: PagP
PROTEIN_CLASS: 2.3.1.-
SOURCE: Curation
DGR: null
DGR_ERROR: null
KEGG: null
METACYC: null
BIGG: null
IMO1056: null
KEGG_PATHWAY: null
METACYC_PATHWAY: null
MODELSEED_PATHWAY: null
REFERENCES: null

1081. Lipid A GlcNII C3-prime palmitoyltransferase (PE, outer leaflet of ourter membrane)
   phosphatidylethanolamine dihexadecanoyl [periplasm] + Pseudomonas aeruginosa O5 lipopolysaccharide||modified Lipid A|GlcNI-C2-C12:0-secondary-C12:0|GlcNI-C3-C10:0|GlcNII-C2prime-C12:0-secondary-C12:0(2-OH)|GlcNII-C3prime-C10:0|GlcNII-C1prime-AraN [extracellular] → 2-Acyl-sn-glycero-3-phosphoethanolamine (n-C16:0) [periplasm] + Pseudomonas aeruginosa O5 lipopolysaccharide||modified Lipid A|GlcNI-C2-C12:0-secondary-C12:0|GlcNI-C3-C10:0|GlcNII-C2prime-C12:0-secondary-C12:0(2-OH)|GlcNII-C3prime-C10:0-secondary-C16:0|GlcNII-C1prime-AraN [extracellular]
   Genes: PA1343
   Note: PROTEIN_ASSOCIATION: PagP
PROTEIN_CLASS: 2.3.1.-
SOURCE: Curation
DGR: null
DGR_ERROR: null
KEGG: null
METACYC: null
BIGG: null
IMO1056: null
KEGG_PATHWAY: null
METACYC_PATHWAY: null
MODELSEED_PATHWAY: null
REFERENCES: null

1082. Lipid A GlcNI C3 C10:0(3-OH) hydrolysis
   H2O [periplasm] + Pseudomonas aeruginosa O5 lipopolysaccharide||modified Lipid A|GlcNI-C2-C12:0-secondary-C12:0|GlcNI-C3-C10:0|GlcNII-C2prime-C12:0-secondary-C12:0(2-OH)|GlcNII-C3prime-C10:0-secondary-C16:0|GlcNII-C1prime-AraN [extracellular] → H+ [periplasm] + Pseudomonas aeruginosa O5 lipopolysaccharide||modified Lipid A|GlcNI-C2-C12:0-secondary-C12:0|GlcNI-C3|GlcNII-C2prime-C12:0-secondary-C12:0(2-OH)|GlcNII-C3prime-C10:0-secondary-C16:0|GlcNII-C1prime-AraN [extracellular] + (R)-3-hydroxydecanoate [periplasm]
   Genes: pagL [PA4661]
   Note: PROTEIN_ASSOCIATION: PagL
PROTEIN_CLASS: 3.1.-.-
SOURCE: Curation
DGR: null
DGR_ERROR: null
KEGG: null
METACYC: null
BIGG: null
IMO1056: null
KEGG_PATHWAY: null
METACYC_PATHWAY: null
MODELSEED_PATHWAY: null
REFERENCES: null

1083. Lipid A GlcNII C3-prime palmitoyltransferase (PG, outer leaflet of ourter membrane)
   Phosphatidylglycerol dihexadecanoyl [periplasm] + Pseudomonas aeruginosa O5 lipopolysaccharide||modified Lipid A|GlcNI-C2-C12:0-secondary-C12:0|GlcNI-C3-C10:0|GlcNII-C2prime-C12:0-secondary-C12:0(2-OH)|GlcNII-C3prime-C10:0|GlcNII-C1prime-AraN [extracellular] → 2-Acyl-sn-glycero-3-phosphoglycerol hexadecanoyl [periplasm] + Pseudomonas aeruginosa O5 lipopolysaccharide||modified Lipid A|GlcNI-C2-C12:0-secondary-C12:0|GlcNI-C3-C10:0|GlcNII-C2prime-C12:0-secondary-C12:0(2-OH)|GlcNII-C3prime-C10:0-secondary-C16:0|GlcNII-C1prime-AraN [extracellular]
   Genes: PA1343
   Note: PROTEIN_ASSOCIATION: PagP
PROTEIN_CLASS: 2.3.1.-
SOURCE: Curation
DGR: null
DGR_ERROR: null
KEGG: null
METACYC: null
BIGG: null
IMO1056: null
KEGG_PATHWAY: null
METACYC_PATHWAY: null
MODELSEED_PATHWAY: null
REFERENCES: null

1084. Lipid A GlcNII C3-prime palmitoyltransferase (PC, outer leaflet of ourter membrane)
   Pseudomonas aeruginosa O5 lipopolysaccharide||modified Lipid A|GlcNI-C2-C12:0-secondary-C12:0|GlcNI-C3-C10:0|GlcNII-C2prime-C12:0-secondary-C12:0(2-OH)|GlcNII-C3prime-C10:0|GlcNII-C1prime-AraN [extracellular] + 1,2-Dihexadecanoyl-sn-glycero-3-phosphocholine [periplasm] → Pseudomonas aeruginosa O5 lipopolysaccharide||modified Lipid A|GlcNI-C2-C12:0-secondary-C12:0|GlcNI-C3-C10:0|GlcNII-C2prime-C12:0-secondary-C12:0(2-OH)|GlcNII-C3prime-C10:0-secondary-C16:0|GlcNII-C1prime-AraN [extracellular] + 2-Acyl-sn-glycero-3-phosphocholine hexadecanoyl [periplasm]
   Genes: PA1343
   Note: PROTEIN_ASSOCIATION: PagP
PROTEIN_CLASS: 2.3.1.-
SOURCE: Curation
DGR: null
DGR_ERROR: null
KEGG: null
METACYC: null
BIGG: null
IMO1056: null
KEGG_PATHWAY: null
METACYC_PATHWAY: null
MODELSEED_PATHWAY: null
REFERENCES: null

1085. Lipid A GlcNII C3-prime palmitoyltransferase (PE, outer leaflet of ourter membrane)
   phosphatidylethanolamine dihexadecanoyl [periplasm] + Pseudomonas aeruginosa O5 lipopolysaccharide||modified Lipid A|GlcNI-C2-C12:0|GlcNI-C3-C10:0|GlcNII-C2prime-C12:0|GlcNII-C3prime-C10:0|GlcNII-C1prime-AraN [extracellular] → 2-Acyl-sn-glycero-3-phosphoethanolamine (n-C16:0) [periplasm] + Pseudomonas aeruginosa O5 lipopolysaccharide||modified Lipid A|GlcNI-C2-C12:0|GlcNI-C3-C10:0|GlcNII-C2prime-C12:0|GlcNII-C3prime-C10:0-secondary-C16:0|GlcNII-C1prime-AraN [extracellular]
   Genes: PA1343
   Note: PROTEIN_ASSOCIATION: PagP
PROTEIN_CLASS: 2.3.1.-
SOURCE: Curation
DGR: null
DGR_ERROR: null
KEGG: null
METACYC: null
BIGG: null
IMO1056: null
KEGG_PATHWAY: null
METACYC_PATHWAY: null
MODELSEED_PATHWAY: null
REFERENCES: null

1086. Lipid A GlcNI C3 C10:0(3-OH) hydrolysis
   H2O [periplasm] + Pseudomonas aeruginosa O5 lipopolysaccharide||modified Lipid A|GlcNI-C2-C12:0|GlcNI-C3-C10:0|GlcNII-C2prime-C12:0|GlcNII-C3prime-C10:0-secondary-C16:0|GlcNII-C1prime-AraN [extracellular] → H+ [periplasm] + Pseudomonas aeruginosa O5 lipopolysaccharide||modified Lipid A|GlcNI-C2-C12:0|GlcNI-C3|GlcNII-C2prime-C12:0|GlcNII-C3prime-C10:0-secondary-C16:0|GlcNII-C1prime-AraN [extracellular] + (R)-3-hydroxydecanoate [periplasm]
   Genes: pagL [PA4661]
   Note: PROTEIN_ASSOCIATION: PagL
PROTEIN_CLASS: 3.1.-.-
SOURCE: Curation
DGR: null
DGR_ERROR: null
KEGG: null
METACYC: null
BIGG: null
IMO1056: null
KEGG_PATHWAY: null
METACYC_PATHWAY: null
MODELSEED_PATHWAY: null
REFERENCES: null

1087. Lipid A GlcNII C3-prime palmitoyltransferase (PG, outer leaflet of ourter membrane)
   Phosphatidylglycerol dihexadecanoyl [periplasm] + Pseudomonas aeruginosa O5 lipopolysaccharide||modified Lipid A|GlcNI-C2-C12:0|GlcNI-C3-C10:0|GlcNII-C2prime-C12:0|GlcNII-C3prime-C10:0|GlcNII-C1prime-AraN [extracellular] → 2-Acyl-sn-glycero-3-phosphoglycerol hexadecanoyl [periplasm] + Pseudomonas aeruginosa O5 lipopolysaccharide||modified Lipid A|GlcNI-C2-C12:0|GlcNI-C3-C10:0|GlcNII-C2prime-C12:0|GlcNII-C3prime-C10:0-secondary-C16:0|GlcNII-C1prime-AraN [extracellular]
   Genes: PA1343
   Note: PROTEIN_ASSOCIATION: PagP
PROTEIN_CLASS: 2.3.1.-
SOURCE: Curation
DGR: null
DGR_ERROR: null
KEGG: null
METACYC: null
BIGG: null
IMO1056: null
KEGG_PATHWAY: null
METACYC_PATHWAY: null
MODELSEED_PATHWAY: null
REFERENCES: null

1088. Lipid A GlcNII C3-prime palmitoyltransferase (PC, outer leaflet of ourter membrane)
   Pseudomonas aeruginosa O5 lipopolysaccharide||modified Lipid A|GlcNI-C2-C12:0|GlcNI-C3-C10:0|GlcNII-C2prime-C12:0|GlcNII-C3prime-C10:0|GlcNII-C1prime-AraN [extracellular] + 1,2-Dihexadecanoyl-sn-glycero-3-phosphocholine [periplasm] → Pseudomonas aeruginosa O5 lipopolysaccharide||modified Lipid A|GlcNI-C2-C12:0|GlcNI-C3-C10:0|GlcNII-C2prime-C12:0|GlcNII-C3prime-C10:0-secondary-C16:0|GlcNII-C1prime-AraN [extracellular] + 2-Acyl-sn-glycero-3-phosphocholine hexadecanoyl [periplasm]
   Genes: PA1343
   Note: PROTEIN_ASSOCIATION: PagP
PROTEIN_CLASS: 2.3.1.-
SOURCE: Curation
DGR: null
DGR_ERROR: null
KEGG: null
METACYC: null
BIGG: null
IMO1056: null
KEGG_PATHWAY: null
METACYC_PATHWAY: null
MODELSEED_PATHWAY: null
REFERENCES: null

1089. Lipid A GlcNII C3-prime palmitoyltransferase (PE, outer leaflet of ourter membrane)
   phosphatidylethanolamine dihexadecanoyl [periplasm] + Pseudomonas aeruginosa O5 lipopolysaccharide||modified Lipid A|GlcNI-C2-C12:0|GlcNI-C3-C10:0|GlcNII-C2prime-C12:0-secondary-C12:0|GlcNII-C3prime-C10:0|GlcNII-C1prime-AraN [extracellular] → 2-Acyl-sn-glycero-3-phosphoethanolamine (n-C16:0) [periplasm] + Pseudomonas aeruginosa O5 lipopolysaccharide||modified Lipid A|GlcNI-C2-C12:0|GlcNI-C3-C10:0|GlcNII-C2prime-C12:0-secondary-C12:0|GlcNII-C3prime-C10:0-secondary-C16:0|GlcNII-C1prime-AraN [extracellular]
   Genes: PA1343
   Note: PROTEIN_ASSOCIATION: PagP
PROTEIN_CLASS: 2.3.1.-
SOURCE: Curation
DGR: null
DGR_ERROR: null
KEGG: null
METACYC: null
BIGG: null
IMO1056: null
KEGG_PATHWAY: null
METACYC_PATHWAY: null
MODELSEED_PATHWAY: null
REFERENCES: null

1090. Lipid A GlcNI C3 C10:0(3-OH) hydrolysis
   H2O [periplasm] + Pseudomonas aeruginosa O5 lipopolysaccharide||modified Lipid A|GlcNI-C2-C12:0|GlcNI-C3-C10:0|GlcNII-C2prime-C12:0-secondary-C12:0|GlcNII-C3prime-C10:0-secondary-C16:0|GlcNII-C1prime-AraN [extracellular] → H+ [periplasm] + Pseudomonas aeruginosa O5 lipopolysaccharide||modified Lipid A|GlcNI-C2-C12:0|GlcNI-C3|GlcNII-C2prime-C12:0-secondary-C12:0|GlcNII-C3prime-C10:0-secondary-C16:0|GlcNII-C1prime-AraN [extracellular] + (R)-3-hydroxydecanoate [periplasm]
   Genes: pagL [PA4661]
   Note: PROTEIN_ASSOCIATION: PagL
PROTEIN_CLASS: 3.1.-.-
SOURCE: Curation
DGR: null
DGR_ERROR: null
KEGG: null
METACYC: null
BIGG: null
IMO1056: null
KEGG_PATHWAY: null
METACYC_PATHWAY: null
MODELSEED_PATHWAY: null
REFERENCES: null

1091. Lipid A GlcNII C3-prime palmitoyltransferase (PG, outer leaflet of ourter membrane)
   Phosphatidylglycerol dihexadecanoyl [periplasm] + Pseudomonas aeruginosa O5 lipopolysaccharide||modified Lipid A|GlcNI-C2-C12:0|GlcNI-C3-C10:0|GlcNII-C2prime-C12:0-secondary-C12:0|GlcNII-C3prime-C10:0|GlcNII-C1prime-AraN [extracellular] → 2-Acyl-sn-glycero-3-phosphoglycerol hexadecanoyl [periplasm] + Pseudomonas aeruginosa O5 lipopolysaccharide||modified Lipid A|GlcNI-C2-C12:0|GlcNI-C3-C10:0|GlcNII-C2prime-C12:0-secondary-C12:0|GlcNII-C3prime-C10:0-secondary-C16:0|GlcNII-C1prime-AraN [extracellular]
   Genes: PA1343
   Note: PROTEIN_ASSOCIATION: PagP
PROTEIN_CLASS: 2.3.1.-
SOURCE: Curation
DGR: null
DGR_ERROR: null
KEGG: null
METACYC: null
BIGG: null
IMO1056: null
KEGG_PATHWAY: null
METACYC_PATHWAY: null
MODELSEED_PATHWAY: null
REFERENCES: null

1092. Lipid A GlcNII C3-prime palmitoyltransferase (PC, outer leaflet of ourter membrane)
   Pseudomonas aeruginosa O5 lipopolysaccharide||modified Lipid A|GlcNI-C2-C12:0|GlcNI-C3-C10:0|GlcNII-C2prime-C12:0-secondary-C12:0|GlcNII-C3prime-C10:0|GlcNII-C1prime-AraN [extracellular] + 1,2-Dihexadecanoyl-sn-glycero-3-phosphocholine [periplasm] → Pseudomonas aeruginosa O5 lipopolysaccharide||modified Lipid A|GlcNI-C2-C12:0|GlcNI-C3-C10:0|GlcNII-C2prime-C12:0-secondary-C12:0|GlcNII-C3prime-C10:0-secondary-C16:0|GlcNII-C1prime-AraN [extracellular] + 2-Acyl-sn-glycero-3-phosphocholine hexadecanoyl [periplasm]
   Genes: PA1343
   Note: PROTEIN_ASSOCIATION: PagP
PROTEIN_CLASS: 2.3.1.-
SOURCE: Curation
DGR: null
DGR_ERROR: null
KEGG: null
METACYC: null
BIGG: null
IMO1056: null
KEGG_PATHWAY: null
METACYC_PATHWAY: null
MODELSEED_PATHWAY: null
REFERENCES: null

1093. Lipid A GlcNII C3-prime palmitoyltransferase (PE, outer leaflet of ourter membrane)
   phosphatidylethanolamine dihexadecanoyl [periplasm] + Pseudomonas aeruginosa O5 lipopolysaccharide||modified Lipid A|GlcNI-C2-C12:0|GlcNI-C3-C10:0|GlcNII-C2prime-C12:0-secondary-C12:0|GlcNII-C3prime-C10:0|no AraN [extracellular] → 2-Acyl-sn-glycero-3-phosphoethanolamine (n-C16:0) [periplasm] + Pseudomonas aeruginosa O5 lipopolysaccharide||modified Lipid A|GlcNI-C2-C12:0|GlcNI-C3-C10:0|GlcNII-C2prime-C12:0-secondary-C12:0|GlcNII-C3prime-C10:0-secondary-C16:0|no AraN [extracellular]
   Genes: PA1343
   Note: PROTEIN_ASSOCIATION: PagP
PROTEIN_CLASS: 2.3.1.-
SOURCE: Curation
DGR: null
DGR_ERROR: null
KEGG: null
METACYC: null
BIGG: null
IMO1056: null
KEGG_PATHWAY: null
METACYC_PATHWAY: null
MODELSEED_PATHWAY: null
REFERENCES: null

1094. Lipid A GlcNI C3 C10:0(3-OH) hydrolysis
   H2O [periplasm] + Pseudomonas aeruginosa O5 lipopolysaccharide||modified Lipid A|GlcNI-C2-C12:0|GlcNI-C3-C10:0|GlcNII-C2prime-C12:0-secondary-C12:0|GlcNII-C3prime-C10:0-secondary-C16:0|no AraN [extracellular] → H+ [periplasm] + Pseudomonas aeruginosa O5 lipopolysaccharide||modified Lipid A|GlcNI-C2-C12:0|GlcNI-C3|GlcNII-C2prime-C12:0-secondary-C12:0|GlcNII-C3prime-C10:0-secondary-C16:0|no AraN [extracellular] + (R)-3-hydroxydecanoate [periplasm]
   Genes: pagL [PA4661]
   Note: PROTEIN_ASSOCIATION: PagL
PROTEIN_CLASS: 3.1.-.-
SOURCE: Curation
DGR: null
DGR_ERROR: null
KEGG: null
METACYC: null
BIGG: null
IMO1056: null
KEGG_PATHWAY: null
METACYC_PATHWAY: null
MODELSEED_PATHWAY: null
REFERENCES: null

1095. Lipid A GlcNII C3-prime palmitoyltransferase (PG, outer leaflet of ourter membrane)
   Phosphatidylglycerol dihexadecanoyl [periplasm] + Pseudomonas aeruginosa O5 lipopolysaccharide||modified Lipid A|GlcNI-C2-C12:0|GlcNI-C3-C10:0|GlcNII-C2prime-C12:0-secondary-C12:0|GlcNII-C3prime-C10:0|no AraN [extracellular] → 2-Acyl-sn-glycero-3-phosphoglycerol hexadecanoyl [periplasm] + Pseudomonas aeruginosa O5 lipopolysaccharide||modified Lipid A|GlcNI-C2-C12:0|GlcNI-C3-C10:0|GlcNII-C2prime-C12:0-secondary-C12:0|GlcNII-C3prime-C10:0-secondary-C16:0|no AraN [extracellular]
   Genes: PA1343
   Note: PROTEIN_ASSOCIATION: PagP
PROTEIN_CLASS: 2.3.1.-
SOURCE: Curation
DGR: null
DGR_ERROR: null
KEGG: null
METACYC: null
BIGG: null
IMO1056: null
KEGG_PATHWAY: null
METACYC_PATHWAY: null
MODELSEED_PATHWAY: null
REFERENCES: null

1096. Lipid A GlcNII C3-prime palmitoyltransferase (PC, outer leaflet of ourter membrane)
   Pseudomonas aeruginosa O5 lipopolysaccharide||modified Lipid A|GlcNI-C2-C12:0|GlcNI-C3-C10:0|GlcNII-C2prime-C12:0-secondary-C12:0|GlcNII-C3prime-C10:0|no AraN [extracellular] + 1,2-Dihexadecanoyl-sn-glycero-3-phosphocholine [periplasm] → Pseudomonas aeruginosa O5 lipopolysaccharide||modified Lipid A|GlcNI-C2-C12:0|GlcNI-C3-C10:0|GlcNII-C2prime-C12:0-secondary-C12:0|GlcNII-C3prime-C10:0-secondary-C16:0|no AraN [extracellular] + 2-Acyl-sn-glycero-3-phosphocholine hexadecanoyl [periplasm]
   Genes: PA1343
   Note: PROTEIN_ASSOCIATION: PagP
PROTEIN_CLASS: 2.3.1.-
SOURCE: Curation
DGR: null
DGR_ERROR: null
KEGG: null
METACYC: null
BIGG: null
IMO1056: null
KEGG_PATHWAY: null
METACYC_PATHWAY: null
MODELSEED_PATHWAY: null
REFERENCES: null

1097. Lipid A GlcNII C3-prime palmitoyltransferase (PE, outer leaflet of ourter membrane)
   phosphatidylethanolamine dihexadecanoyl [periplasm] + Pseudomonas aeruginosa O5 lipopolysaccharide||modified Lipid A|GlcNI-C2-C12:0-secondary-C12:0|GlcNI-C3-C10:0|GlcNII-C2prime-C12:0-secondary-C12:0|GlcNII-C3prime-C10:0|GlcNI-C1-AraN GlcNII-C1prime-AraN [extracellular] → 2-Acyl-sn-glycero-3-phosphoethanolamine (n-C16:0) [periplasm] + Pseudomonas aeruginosa O5 lipopolysaccharide||modified Lipid A|GlcNI-C2-C12:0-secondary-C12:0|GlcNI-C3-C10:0|GlcNII-C2prime-C12:0-secondary-C12:0|GlcNII-C3prime-C10:0-secondary-C16:0|GlcNI-C1-AraN GlcNII-C1prime-AraN [extracellular]
   Genes: PA1343
   Note: PROTEIN_ASSOCIATION: PagP
PROTEIN_CLASS: 2.3.1.-
SOURCE: Curation
DGR: null
DGR_ERROR: null
KEGG: null
METACYC: null
BIGG: null
IMO1056: null
KEGG_PATHWAY: null
METACYC_PATHWAY: null
MODELSEED_PATHWAY: null
REFERENCES: null

1098. Lipid A GlcNI C3 C10:0(3-OH) hydrolysis
   H2O [periplasm] + Pseudomonas aeruginosa O5 lipopolysaccharide||modified Lipid A|GlcNI-C2-C12:0-secondary-C12:0|GlcNI-C3-C10:0|GlcNII-C2prime-C12:0-secondary-C12:0|GlcNII-C3prime-C10:0-secondary-C16:0|GlcNI-C1-AraN GlcNII-C1prime-AraN [extracellular] → H+ [periplasm] + Pseudomonas aeruginosa O5 lipopolysaccharide||modified Lipid A|GlcNI-C2-C12:0-secondary-C12:0|GlcNI-C3|GlcNII-C2prime-C12:0-secondary-C12:0|GlcNII-C3prime-C10:0-secondary-C16:0|GlcNI-C1-AraN GlcNII-C1prime-AraN [extracellular] + (R)-3-hydroxydecanoate [periplasm]
   Genes: pagL [PA4661]
   Note: PROTEIN_ASSOCIATION: PagL
PROTEIN_CLASS: 3.1.-.-
SOURCE: Curation
DGR: null
DGR_ERROR: null
KEGG: null
METACYC: null
BIGG: null
IMO1056: null
KEGG_PATHWAY: null
METACYC_PATHWAY: null
MODELSEED_PATHWAY: null
REFERENCES: null

1099. Lipid A GlcNII C3-prime palmitoyltransferase (PG, outer leaflet of ourter membrane)
   Phosphatidylglycerol dihexadecanoyl [periplasm] + Pseudomonas aeruginosa O5 lipopolysaccharide||modified Lipid A|GlcNI-C2-C12:0-secondary-C12:0|GlcNI-C3-C10:0|GlcNII-C2prime-C12:0-secondary-C12:0|GlcNII-C3prime-C10:0|GlcNI-C1-AraN GlcNII-C1prime-AraN [extracellular] → 2-Acyl-sn-glycero-3-phosphoglycerol hexadecanoyl [periplasm] + Pseudomonas aeruginosa O5 lipopolysaccharide||modified Lipid A|GlcNI-C2-C12:0-secondary-C12:0|GlcNI-C3-C10:0|GlcNII-C2prime-C12:0-secondary-C12:0|GlcNII-C3prime-C10:0-secondary-C16:0|GlcNI-C1-AraN GlcNII-C1prime-AraN [extracellular]
   Genes: PA1343
   Note: PROTEIN_ASSOCIATION: PagP
PROTEIN_CLASS: 2.3.1.-
SOURCE: Curation
DGR: null
DGR_ERROR: null
KEGG: null
METACYC: null
BIGG: null
IMO1056: null
KEGG_PATHWAY: null
METACYC_PATHWAY: null
MODELSEED_PATHWAY: null
REFERENCES: null

1100. Lipid A GlcNII C3-prime palmitoyltransferase (PC, outer leaflet of ourter membrane)
   Pseudomonas aeruginosa O5 lipopolysaccharide||modified Lipid A|GlcNI-C2-C12:0-secondary-C12:0|GlcNI-C3-C10:0|GlcNII-C2prime-C12:0-secondary-C12:0|GlcNII-C3prime-C10:0|GlcNI-C1-AraN GlcNII-C1prime-AraN [extracellular] + 1,2-Dihexadecanoyl-sn-glycero-3-phosphocholine [periplasm] → Pseudomonas aeruginosa O5 lipopolysaccharide||modified Lipid A|GlcNI-C2-C12:0-secondary-C12:0|GlcNI-C3-C10:0|GlcNII-C2prime-C12:0-secondary-C12:0|GlcNII-C3prime-C10:0-secondary-C16:0|GlcNI-C1-AraN GlcNII-C1prime-AraN [extracellular] + 2-Acyl-sn-glycero-3-phosphocholine hexadecanoyl [periplasm]
   Genes: PA1343
   Note: PROTEIN_ASSOCIATION: PagP
PROTEIN_CLASS: 2.3.1.-
SOURCE: Curation
DGR: null
DGR_ERROR: null
KEGG: null
METACYC: null
BIGG: null
IMO1056: null
KEGG_PATHWAY: null
METACYC_PATHWAY: null
MODELSEED_PATHWAY: null
REFERENCES: null

1101. Lipid A GlcNII C3-prime palmitoyltransferase (PE, outer leaflet of ourter membrane)
   phosphatidylethanolamine dihexadecanoyl [periplasm] + Pseudomonas aeruginosa O5 lipopolysaccharide||modified Lipid A|GlcNI-C2-C12:0|GlcNI-C3-C10:0|GlcNII-C2prime-C12:0-secondary-C12:0|GlcNII-C3prime-C10:0|GlcNI-C1-AraN GlcNII-C1prime-AraN [extracellular] → 2-Acyl-sn-glycero-3-phosphoethanolamine (n-C16:0) [periplasm] + Pseudomonas aeruginosa O5 lipopolysaccharide||modified Lipid A|GlcNI-C2-C12:0|GlcNI-C3-C10:0|GlcNII-C2prime-C12:0-secondary-C12:0|GlcNII-C3prime-C10:0-secondary-C16:0|GlcNI-C1-AraN GlcNII-C1prime-AraN [extracellular]
   Genes: PA1343
   Note: PROTEIN_ASSOCIATION: PagP
PROTEIN_CLASS: 2.3.1.-
SOURCE: Curation
DGR: null
DGR_ERROR: null
KEGG: null
METACYC: null
BIGG: null
IMO1056: null
KEGG_PATHWAY: null
METACYC_PATHWAY: null
MODELSEED_PATHWAY: null
REFERENCES: null

1102. Lipid A GlcNI C3 C10:0(3-OH) hydrolysis
   H2O [periplasm] + Pseudomonas aeruginosa O5 lipopolysaccharide||modified Lipid A|GlcNI-C2-C12:0|GlcNI-C3-C10:0|GlcNII-C2prime-C12:0-secondary-C12:0|GlcNII-C3prime-C10:0-secondary-C16:0|GlcNI-C1-AraN GlcNII-C1prime-AraN [extracellular] → H+ [periplasm] + Pseudomonas aeruginosa O5 lipopolysaccharide||modified Lipid A|GlcNI-C2-C12:0|GlcNI-C3|GlcNII-C2prime-C12:0-secondary-C12:0|GlcNII-C3prime-C10:0-secondary-C16:0|GlcNI-C1-AraN GlcNII-C1prime-AraN [extracellular] + (R)-3-hydroxydecanoate [periplasm]
   Genes: pagL [PA4661]
   Note: PROTEIN_ASSOCIATION: PagL
PROTEIN_CLASS: 3.1.-.-
SOURCE: Curation
DGR: null
DGR_ERROR: null
KEGG: null
METACYC: null
BIGG: null
IMO1056: null
KEGG_PATHWAY: null
METACYC_PATHWAY: null
MODELSEED_PATHWAY: null
REFERENCES: null

1103. Lipid A GlcNII C3-prime palmitoyltransferase (PG, outer leaflet of ourter membrane)
   Phosphatidylglycerol dihexadecanoyl [periplasm] + Pseudomonas aeruginosa O5 lipopolysaccharide||modified Lipid A|GlcNI-C2-C12:0|GlcNI-C3-C10:0|GlcNII-C2prime-C12:0-secondary-C12:0|GlcNII-C3prime-C10:0|GlcNI-C1-AraN GlcNII-C1prime-AraN [extracellular] → 2-Acyl-sn-glycero-3-phosphoglycerol hexadecanoyl [periplasm] + Pseudomonas aeruginosa O5 lipopolysaccharide||modified Lipid A|GlcNI-C2-C12:0|GlcNI-C3-C10:0|GlcNII-C2prime-C12:0-secondary-C12:0|GlcNII-C3prime-C10:0-secondary-C16:0|GlcNI-C1-AraN GlcNII-C1prime-AraN [extracellular]
   Genes: PA1343
   Note: PROTEIN_ASSOCIATION: PagP
PROTEIN_CLASS: 2.3.1.-
SOURCE: Curation
DGR: null
DGR_ERROR: null
KEGG: null
METACYC: null
BIGG: null
IMO1056: null
KEGG_PATHWAY: null
METACYC_PATHWAY: null
MODELSEED_PATHWAY: null
REFERENCES: null

1104. Lipid A GlcNII C3-prime palmitoyltransferase (PC, outer leaflet of ourter membrane)
   Pseudomonas aeruginosa O5 lipopolysaccharide||modified Lipid A|GlcNI-C2-C12:0|GlcNI-C3-C10:0|GlcNII-C2prime-C12:0-secondary-C12:0|GlcNII-C3prime-C10:0|GlcNI-C1-AraN GlcNII-C1prime-AraN [extracellular] + 1,2-Dihexadecanoyl-sn-glycero-3-phosphocholine [periplasm] → Pseudomonas aeruginosa O5 lipopolysaccharide||modified Lipid A|GlcNI-C2-C12:0|GlcNI-C3-C10:0|GlcNII-C2prime-C12:0-secondary-C12:0|GlcNII-C3prime-C10:0-secondary-C16:0|GlcNI-C1-AraN GlcNII-C1prime-AraN [extracellular] + 2-Acyl-sn-glycero-3-phosphocholine hexadecanoyl [periplasm]
   Genes: PA1343
   Note: PROTEIN_ASSOCIATION: PagP
PROTEIN_CLASS: 2.3.1.-
SOURCE: Curation
DGR: null
DGR_ERROR: null
KEGG: null
METACYC: null
BIGG: null
IMO1056: null
KEGG_PATHWAY: null
METACYC_PATHWAY: null
MODELSEED_PATHWAY: null
REFERENCES: null

1105. Lipid A GlcNII C3-prime palmitoyltransferase (PE, outer leaflet of ourter membrane)
   phosphatidylethanolamine dihexadecanoyl [periplasm] + Pseudomonas aeruginosa O5 lipopolysaccharide||modified Lipid A|GlcNI-C2-C12:0-secondary-C12:0|GlcNI-C3-C10:0|GlcNII-C2prime-C12:0|GlcNII-C3prime-C10:0|GlcNI-C1-AraN [extracellular] → 2-Acyl-sn-glycero-3-phosphoethanolamine (n-C16:0) [periplasm] + Pseudomonas aeruginosa O5 lipopolysaccharide||modified Lipid A|GlcNI-C2-C12:0-secondary-C12:0|GlcNI-C3-C10:0|GlcNII-C2prime-C12:0|GlcNII-C3prime-C10:0-secondary-C16:0|GlcNI-C1-AraN [extracellular]
   Genes: PA1343
   Note: PROTEIN_ASSOCIATION: PagP
PROTEIN_CLASS: 2.3.1.-
SOURCE: Curation
DGR: null
DGR_ERROR: null
KEGG: null
METACYC: null
BIGG: null
IMO1056: null
KEGG_PATHWAY: null
METACYC_PATHWAY: null
MODELSEED_PATHWAY: null
REFERENCES: null

1106. Lipid A GlcNI C3 C10:0(3-OH) hydrolysis
   H2O [periplasm] + Pseudomonas aeruginosa O5 lipopolysaccharide||modified Lipid A|GlcNI-C2-C12:0-secondary-C12:0|GlcNI-C3-C10:0|GlcNII-C2prime-C12:0|GlcNII-C3prime-C10:0-secondary-C16:0|GlcNI-C1-AraN [extracellular] → H+ [periplasm] + Pseudomonas aeruginosa O5 lipopolysaccharide||modified Lipid A|GlcNI-C2-C12:0-secondary-C12:0|GlcNI-C3|GlcNII-C2prime-C12:0|GlcNII-C3prime-C10:0-secondary-C16:0|GlcNI-C1-AraN [extracellular] + (R)-3-hydroxydecanoate [periplasm]
   Genes: pagL [PA4661]
   Note: PROTEIN_ASSOCIATION: PagL
PROTEIN_CLASS: 3.1.-.-
SOURCE: Curation
DGR: null
DGR_ERROR: null
KEGG: null
METACYC: null
BIGG: null
IMO1056: null
KEGG_PATHWAY: null
METACYC_PATHWAY: null
MODELSEED_PATHWAY: null
REFERENCES: null

1107. Lipid A GlcNII C3-prime palmitoyltransferase (PG, outer leaflet of ourter membrane)
   Phosphatidylglycerol dihexadecanoyl [periplasm] + Pseudomonas aeruginosa O5 lipopolysaccharide||modified Lipid A|GlcNI-C2-C12:0-secondary-C12:0|GlcNI-C3-C10:0|GlcNII-C2prime-C12:0|GlcNII-C3prime-C10:0|GlcNI-C1-AraN [extracellular] → 2-Acyl-sn-glycero-3-phosphoglycerol hexadecanoyl [periplasm] + Pseudomonas aeruginosa O5 lipopolysaccharide||modified Lipid A|GlcNI-C2-C12:0-secondary-C12:0|GlcNI-C3-C10:0|GlcNII-C2prime-C12:0|GlcNII-C3prime-C10:0-secondary-C16:0|GlcNI-C1-AraN [extracellular]
   Genes: PA1343
   Note: PROTEIN_ASSOCIATION: PagP
PROTEIN_CLASS: 2.3.1.-
SOURCE: Curation
DGR: null
DGR_ERROR: null
KEGG: null
METACYC: null
BIGG: null
IMO1056: null
KEGG_PATHWAY: null
METACYC_PATHWAY: null
MODELSEED_PATHWAY: null
REFERENCES: null

1108. Lipid A GlcNII C3-prime palmitoyltransferase (PC, outer leaflet of ourter membrane)
   Pseudomonas aeruginosa O5 lipopolysaccharide||modified Lipid A|GlcNI-C2-C12:0-secondary-C12:0|GlcNI-C3-C10:0|GlcNII-C2prime-C12:0|GlcNII-C3prime-C10:0|GlcNI-C1-AraN [extracellular] + 1,2-Dihexadecanoyl-sn-glycero-3-phosphocholine [periplasm] → Pseudomonas aeruginosa O5 lipopolysaccharide||modified Lipid A|GlcNI-C2-C12:0-secondary-C12:0|GlcNI-C3-C10:0|GlcNII-C2prime-C12:0|GlcNII-C3prime-C10:0-secondary-C16:0|GlcNI-C1-AraN [extracellular] + 2-Acyl-sn-glycero-3-phosphocholine hexadecanoyl [periplasm]
   Genes: PA1343
   Note: PROTEIN_ASSOCIATION: PagP
PROTEIN_CLASS: 2.3.1.-
SOURCE: Curation
DGR: null
DGR_ERROR: null
KEGG: null
METACYC: null
BIGG: null
IMO1056: null
KEGG_PATHWAY: null
METACYC_PATHWAY: null
MODELSEED_PATHWAY: null
REFERENCES: null

1109. Lipid A GlcNII C3-prime palmitoyltransferase (PE, outer leaflet of ourter membrane)
   phosphatidylethanolamine dihexadecanoyl [periplasm] + Pseudomonas aeruginosa O5 lipopolysaccharide||modified Lipid A|GlcNI-C2-C12:0-secondary-C12:0|GlcNI-C3-C10:0|GlcNII-C2prime-C12:0-secondary-C12:0|GlcNII-C3prime-C10:0|GlcNI-C1-AraN [extracellular] → 2-Acyl-sn-glycero-3-phosphoethanolamine (n-C16:0) [periplasm] + Pseudomonas aeruginosa O5 lipopolysaccharide||modified Lipid A|GlcNI-C2-C12:0-secondary-C12:0|GlcNI-C3-C10:0|GlcNII-C2prime-C12:0-secondary-C12:0|GlcNII-C3prime-C10:0-secondary-C16:0|GlcNI-C1-AraN [extracellular]
   Genes: PA1343
   Note: PROTEIN_ASSOCIATION: PagP
PROTEIN_CLASS: 2.3.1.-
SOURCE: Curation
DGR: null
DGR_ERROR: null
KEGG: null
METACYC: null
BIGG: null
IMO1056: null
KEGG_PATHWAY: null
METACYC_PATHWAY: null
MODELSEED_PATHWAY: null
REFERENCES: null

Subsystem: Lipopolysaccharide biosynthesis